Path2Models BMID000000141387: Pentose and glucuronate interconversions
Organism: Bifidobacterium longum subsp. longum (strain BBMN68)
9 reactions and 10 genes.
The model assigns no subsystems; reactions are grouped by the KEGG pathway of their KEGG reaction, so a group may be only a fragment of its pathway. Arrows are two-way because the pipeline did not curate directions.

reaction | equation | compartment | EC | gene rule | PMID
MNXR4653_i: D-Ribulose-5-phosphate 3-epimerase | D-xylulose 5-phosphate(2-) <=> D-ribulose 5-phosphate(2-) | intracellular | 5.1.3.1 | BBMN68_466 | -
MNXR765_i: L-Arabinose aldose-ketose-isomerase | L-arabinopyranose <=> L-Ribulose | intracellular | 5.3.1.4 | BBMN68_1034 | -
MNXR4588_i: L-ribulose-5-phosphate 4-epimerase | D-xylulose 5-phosphate(2-) <=> L-ribulose 5-phosphate(2-) | intracellular | 5.1.3.4 | BBMN68_1035 | -
MNXR35620_i: ATP:D-xylulose 5-phosphotransferase | H(+) + D-xylulose 5-phosphate(2-) + ADP <=> ATP + D-Xylulose | intracellular | 2.7.1.17 | BBMN68_1742 or BBMN68_178 | -
MNXR32596_i: D-xylose aldose-ketose-isomerase | D-xylose <=> D-Xylulose | intracellular | 5.3.1.5 | BBMN68_1736 | -
MNXR37123_i: UTP:alpha-D-glucose-1-phosphate uridylyltransferase | H(+) + diphosphate(3-) + UDP-D-glucose(2-) <=> H(+) + UTP (3-) + alpha-D-glucose 1-phosphate(2-) | intracellular | 2.7.7.9 | BBMN68_428 | -
MNXR24865_i: UDP-glucose:NAD+ 6-oxidoreductase | H2O + UDP-D-glucose(2-) + 2 NAD(+) <=> 3 H(+) + 2 NADH(2-) + UDP-alpha-D-glucuronate(3-) | intracellular | 1.1.1.22 | BBMN68_1501 | -
MNXR35715_i: Pectin pectylhydrolase | H2O + a pectin <=> methanol + Pectate | intracellular | 3.1.1.11 | BBMN68_1363 | -
MNXR5727_i: 2,5-dioxopentanoate:NADP+ 5-oxidoreductase | H2O + NADP(+) + 2,5-dioxopentanoate <=> 2 H(+) + 2-oxoglutarate + NADPH | intracellular | 1.2.1.-, 1.2.1.26, 1.2.1.3 | BBMN68_872 | -

Genes: BBMN68_466, BBMN68_1034, BBMN68_1035, BBMN68_1742, BBMN68_178, BBMN68_1736, BBMN68_428, BBMN68_1501, BBMN68_1363, BBMN68_872